A KEGG organism pathway
Organism: Anaerostipes rhamnosivorans (Prokaryotes > Bacteria > Clostridia > Anaerostipes) (part 1 of 5)
The steps and any description are KEGG's general ones. This genome's genes are matched to them by orthology.

Reaction sequence 1
(1) Acetyl-[acyl-carrier protein] + Malonyl-[acyl-carrier protein] <=> Acetoacetyl-[acp]. Acetyl-[acyl-carrier protein] + Malonyl-[acyl-carrier protein] <=> Acetoacetyl-[acp] + CO2 + Acyl-carrier protein (R04355, EC 2.3.1.179). Catalysed by 3-oxoacyl-[acyl-carrier-protein] synthase II: AR1Y2_3243.
(2) Acetoacetyl-[acp] <=> (3R)-3-Hydroxybutanoyl-[acyl-carrier protein]. (3R)-3-Hydroxybutanoyl-[acyl-carrier protein] + NADP+ <=> Acetoacetyl-[acp] + NADPH + H+ (R04533, EC 1.1.1.100). Catalysed by 3-oxoacyl-[acyl-carrier protein] reductase: AR1Y2_1285, AR1Y2_1313, AR1Y2_3153, AR1Y2_3244.
(3) (3R)-3-Hydroxybutanoyl-[acyl-carrier protein] <=> But-2-enoyl-[acyl-carrier protein]. (3R)-3-Hydroxybutanoyl-[acyl-carrier protein] <=> But-2-enoyl-[acyl-carrier protein] + H2O (R04428, EC 4.2.1.59). Catalysed by 3-hydroxyacyl-[acyl-carrier-protein] dehydratase: AR1Y2_3241.
(4) But-2-enoyl-[acyl-carrier protein] <=> Butyryl-[acp]. Butyryl-[acp] + NAD+ <=> But-2-enoyl-[acyl-carrier protein] + NADH + H+ (R04429, EC 1.3.1.9). Catalysed by enoyl-[acyl-carrier protein] reductase / trans-2-enoyl-CoA reductase (NAD+): AR1Y2_2121.
(5) Butyryl-[acp] + Malonyl-[acyl-carrier protein] <=> 3-Oxohexanoyl-[acp]. Butyryl-[acp] + Malonyl-[acyl-carrier protein] <=> 3-Oxohexanoyl-[acp] + CO2 + Acyl-carrier protein (R04952, EC 2.3.1.179). Catalysed by 3-oxoacyl-[acyl-carrier-protein] synthase II: AR1Y2_3243.
(6) 3-Oxohexanoyl-[acp] <=> (3R)-3-Hydroxyhexanoyl-[acyl-carrier protein]. (3R)-3-Hydroxyhexanoyl-[acyl-carrier protein] + NADP+ <=> 3-Oxohexanoyl-[acp] + NADPH + H+ (R04953, EC 1.1.1.100). Catalysed by 3-oxoacyl-[acyl-carrier protein] reductase: AR1Y2_1285, AR1Y2_1313, AR1Y2_3153, AR1Y2_3244.
(7) (3R)-3-Hydroxyhexanoyl-[acyl-carrier protein] <=> trans-Hex-2-enoyl-[acp]. (3R)-3-Hydroxyhexanoyl-[acyl-carrier protein] <=> trans-Hex-2-enoyl-[acp] + H2O (R04954, EC 4.2.1.59). Catalysed by 3-hydroxyacyl-[acyl-carrier-protein] dehydratase: AR1Y2_3241.
(8) trans-Hex-2-enoyl-[acp] <=> Hexanoyl-[acp]. Hexanoyl-[acp] + NAD+ <=> trans-Hex-2-enoyl-[acp] + NADH + H+ (R04955, EC 1.3.1.9). Catalysed by enoyl-[acyl-carrier protein] reductase / trans-2-enoyl-CoA reductase (NAD+): AR1Y2_2121.
(9) Hexanoyl-[acp] + Malonyl-[acyl-carrier protein] <=> 3-Oxooctanoyl-[acp]. Hexanoyl-[acp] + Malonyl-[acyl-carrier protein] <=> 3-Oxooctanoyl-[acp] + CO2 + Acyl-carrier protein (R04957, EC 2.3.1.179). Catalysed by 3-oxoacyl-[acyl-carrier-protein] synthase II: AR1Y2_3243.
(10) 3-Oxooctanoyl-[acp] <=> (3R)-3-Hydroxyoctanoyl-[acyl-carrier protein]. (3R)-3-Hydroxyoctanoyl-[acyl-carrier protein] + NADP+ <=> 3-Oxooctanoyl-[acp] + NADPH + H+ (R04536, EC 1.1.1.100). Catalysed by 3-oxoacyl-[acyl-carrier protein] reductase: AR1Y2_1285, AR1Y2_1313, AR1Y2_3153, AR1Y2_3244.
(11) (3R)-3-Hydroxyoctanoyl-[acyl-carrier protein] <=> trans-Oct-2-enoyl-[acp]. (3R)-3-Hydroxyoctanoyl-[acyl-carrier protein] <=> trans-Oct-2-enoyl-[acp] + H2O (R04537, EC 4.2.1.59). Catalysed by 3-hydroxyacyl-[acyl-carrier-protein] dehydratase: AR1Y2_3241.
(12) trans-Oct-2-enoyl-[acp] <=> Octanoyl-[acp]. Octanoyl-[acp] + NAD+ <=> trans-Oct-2-enoyl-[acp] + NADH + H+ (R04958, EC 1.3.1.9). Catalysed by enoyl-[acyl-carrier protein] reductase / trans-2-enoyl-CoA reductase (NAD+): AR1Y2_2121.
(13) Octanoyl-[acp] + Malonyl-[acyl-carrier protein] <=> 3-Oxodecanoyl-[acp]. Octanoyl-[acp] + Malonyl-[acyl-carrier protein] <=> 3-Oxodecanoyl-[acp] + CO2 + Acyl-carrier protein (R04960, EC 2.3.1.179). Catalysed by 3-oxoacyl-[acyl-carrier-protein] synthase II: AR1Y2_3243.
(14) 3-Oxodecanoyl-[acp] <=> (3R)-3-Hydroxydecanoyl-[acyl-carrier protein]. (3R)-3-Hydroxydecanoyl-[acyl-carrier protein] + NADP+ <=> 3-Oxodecanoyl-[acp] + NADPH (R04534, EC 1.1.1.100). Catalysed by 3-oxoacyl-[acyl-carrier protein] reductase: AR1Y2_1285, AR1Y2_1313, AR1Y2_3153, AR1Y2_3244.
(15) (3R)-3-Hydroxydecanoyl-[acyl-carrier protein] <=> trans-Dec-2-enoyl-[acp]. (3R)-3-Hydroxydecanoyl-[acyl-carrier protein] <=> trans-Dec-2-enoyl-[acp] + H2O (R04535, EC 4.2.1.59). Catalysed by 3-hydroxyacyl-[acyl-carrier-protein] dehydratase: AR1Y2_3241.
(16) trans-Dec-2-enoyl-[acp] <=> Decanoyl-[acp]. Decanoyl-[acp] + NAD+ <=> trans-Dec-2-enoyl-[acp] + NADH + H+ (R04961, EC 1.3.1.9). Catalysed by enoyl-[acyl-carrier protein] reductase / trans-2-enoyl-CoA reductase (NAD+): AR1Y2_2121.
(17) Decanoyl-[acp] + Malonyl-[acyl-carrier protein] <=> 3-Oxododecanoyl-[acp]. Decanoyl-[acp] + Malonyl-[acyl-carrier protein] <=> 3-Oxododecanoyl-[acp] + CO2 + Acyl-carrier protein (R04963, EC 2.3.1.179). Catalysed by 3-oxoacyl-[acyl-carrier-protein] synthase II: AR1Y2_3243.
(18) 3-Oxododecanoyl-[acp] <=> (3R)-3-Hydroxydodecanoyl-[acyl-carrier protein]. (3R)-3-Hydroxydodecanoyl-[acyl-carrier protein] + NADP+ <=> 3-Oxododecanoyl-[acp] + NADPH + H+ (R04964, EC 1.1.1.100). Catalysed by 3-oxoacyl-[acyl-carrier protein] reductase: AR1Y2_1285, AR1Y2_1313, AR1Y2_3153, AR1Y2_3244.
(19) (3R)-3-Hydroxydodecanoyl-[acyl-carrier protein] <=> trans-Dodec-2-enoyl-[acp]. (3R)-3-Hydroxydodecanoyl-[acyl-carrier protein] <=> trans-Dodec-2-enoyl-[acp] + H2O (R04965, EC 4.2.1.59). Catalysed by 3-hydroxyacyl-[acyl-carrier-protein] dehydratase: AR1Y2_3241.
(20) trans-Dodec-2-enoyl-[acp] <=> Dodecanoyl-[acyl-carrier protein]. Dodecanoyl-[acyl-carrier protein] + NAD+ <=> trans-Dodec-2-enoyl-[acp] + NADH + H+ (R04724, EC 1.3.1.9). Catalysed by enoyl-[acyl-carrier protein] reductase / trans-2-enoyl-CoA reductase (NAD+): AR1Y2_2121.
(21) Dodecanoyl-[acyl-carrier protein] + Malonyl-[acyl-carrier protein] <=> 3-Oxotetradecanoyl-[acp]. Dodecanoyl-[acyl-carrier protein] + Malonyl-[acyl-carrier protein] <=> 3-Oxotetradecanoyl-[acp] + CO2 + Acyl-carrier protein (R04726, EC 2.3.1.179). Catalysed by 3-oxoacyl-[acyl-carrier-protein] synthase II: AR1Y2_3243.
(22) 3-Oxotetradecanoyl-[acp] <=> (3R)-3-Hydroxytetradecanoyl-[acyl-carrier protein]. (3R)-3-Hydroxytetradecanoyl-[acyl-carrier protein] + NADP+ <=> 3-Oxotetradecanoyl-[acp] + NADPH + H+ (R04566, EC 1.1.1.100). Catalysed by 3-oxoacyl-[acyl-carrier protein] reductase: AR1Y2_1285, AR1Y2_1313, AR1Y2_3153, AR1Y2_3244.
(23) (3R)-3-Hydroxytetradecanoyl-[acyl-carrier protein] <=> trans-Tetradec-2-enoyl-[acp]. (3R)-3-Hydroxytetradecanoyl-[acyl-carrier protein] <=> trans-Tetradec-2-enoyl-[acp] + H2O (R04568, EC 4.2.1.59). Catalysed by 3-hydroxyacyl-[acyl-carrier-protein] dehydratase: AR1Y2_3241.
(24) trans-Tetradec-2-enoyl-[acp] <=> Tetradecanoyl-[acp]. Tetradecanoyl-[acp] + NAD+ <=> trans-Tetradec-2-enoyl-[acp] + NADH + H+ (R04966, EC 1.3.1.9). Catalysed by enoyl-[acyl-carrier protein] reductase / trans-2-enoyl-CoA reductase (NAD+): AR1Y2_2121.
(25) Tetradecanoyl-[acp] + Malonyl-[acyl-carrier protein] <=> 3-Oxohexadecanoyl-[acp]. Tetradecanoyl-[acp] + Malonyl-[acyl-carrier protein] <=> 3-Oxohexadecanoyl-[acp] + CO2 + Acyl-carrier protein (R04968, EC 2.3.1.179). Catalysed by 3-oxoacyl-[acyl-carrier-protein] synthase II: AR1Y2_3243.
(26) 3-Oxohexadecanoyl-[acp] <=> (3R)-3-Hydroxypalmitoyl-[acyl-carrier protein]. (3R)-3-Hydroxypalmitoyl-[acyl-carrier protein] + NADP+ <=> 3-Oxohexadecanoyl-[acp] + NADPH + H+ (R04543, EC 1.1.1.100). Catalysed by 3-oxoacyl-[acyl-carrier protein] reductase: AR1Y2_1285, AR1Y2_1313, AR1Y2_3153, AR1Y2_3244.
(27) (3R)-3-Hydroxypalmitoyl-[acyl-carrier protein] <=> trans-Hexadec-2-enoyl-[acp]. (3R)-3-Hydroxypalmitoyl-[acyl-carrier protein] <=> trans-Hexadec-2-enoyl-[acp] + H2O (R04544, EC 4.2.1.59). Catalysed by 3-hydroxyacyl-[acyl-carrier-protein] dehydratase: AR1Y2_3241.
(28) trans-Hexadec-2-enoyl-[acp] <=> Hexadecanoyl-[acp]. Hexadecanoyl-[acp] + NAD+ <=> trans-Hexadec-2-enoyl-[acp] + NADH + H+ (R04969, EC 1.3.1.9). Catalysed by enoyl-[acyl-carrier protein] reductase / trans-2-enoyl-CoA reductase (NAD+): AR1Y2_2121.

Reaction sequence 2
(1) Pyruvate <=> (S)-2-Acetolactate. (S)-2-Acetolactate + CO2 <=> 2 Pyruvate (R00226, EC 2.2.1.6). Catalysed by acetolactate synthase I/II/III large subunit: AR1Y2_1432, AR1Y2_2102, AR1Y2_2243; acetolactate synthase I/III small subunit: AR1Y2_1737, AR1Y2_2242.
(2) (S)-2-Acetolactate <=> 3-Hydroxy-3-methyl-2-oxobutanoic acid (R05071, EC 1.1.1.86). Catalysed by ketol-acid reductoisomerase: AR1Y2_1738.
(3) 3-Hydroxy-3-methyl-2-oxobutanoic acid => (R)-2,3-Dihydroxy-3-methylbutanoate. (R)-2,3-Dihydroxy-3-methylbutanoate + NADP+ <=> 3-Hydroxy-3-methyl-2-oxobutanoic acid + NADPH + H+ (R04440, EC 1.1.1.86). Catalysed by ketol-acid reductoisomerase: AR1Y2_1738.
Alternative to steps 2-3: (S)-2-Acetolactate => (R)-2,3-Dihydroxy-3-methylbutanoate. (R)-2,3-Dihydroxy-3-methylbutanoate + NADP+ <=> (S)-2-Acetolactate + NADPH + H+ (R04439, EC 1.1.1.86). Catalysed by ketol-acid reductoisomerase: AR1Y2_1738.
(4) (R)-2,3-Dihydroxy-3-methylbutanoate <=> 3-Methyl-2-oxobutanoic acid. (R)-2,3-Dihydroxy-3-methylbutanoate <=> 3-Methyl-2-oxobutanoic acid + H2O (R04441, EC 4.2.1.9). Catalysed by dihydroxy-acid dehydratase: AR1Y2_0263, AR1Y2_2103.
(5) 3-Methyl-2-oxobutanoic acid <=> L-Valine. L-Valine + 2-Oxoglutarate <=> 3-Methyl-2-oxobutanoic acid + L-Glutamate (R01214, EC 2.6.1.42). Catalysed by branched-chain amino acid aminotransferase: AR1Y2_2726.
(6) New starting compound: 2-Oxobutanoate <=> (S)-2-Aceto-2-hydroxybutanoate. Pyruvate + 2-Oxobutanoate <=> (S)-2-Aceto-2-hydroxybutanoate + CO2 (R08648, EC 2.2.1.6). Catalysed by acetolactate synthase I/II/III large subunit: AR1Y2_1432, AR1Y2_2102, AR1Y2_2243; acetolactate synthase I/III small subunit: AR1Y2_1737, AR1Y2_2242.
(7) (S)-2-Aceto-2-hydroxybutanoate <=> (R)-3-Hydroxy-3-methyl-2-oxopentanoate (R05069, EC 1.1.1.86). Catalysed by ketol-acid reductoisomerase: AR1Y2_1738.
(8) (R)-3-Hydroxy-3-methyl-2-oxopentanoate => (R)-2,3-Dihydroxy-3-methylpentanoate. (R)-2,3-Dihydroxy-3-methylpentanoate + NADP+ <=> (R)-3-Hydroxy-3-methyl-2-oxopentanoate + NADPH + H+ (R05068, EC 1.1.1.86). Catalysed by ketol-acid reductoisomerase: AR1Y2_1738.
(9) (R)-2,3-Dihydroxy-3-methylpentanoate <=> (S)-3-Methyl-2-oxopentanoic acid. (R)-2,3-Dihydroxy-3-methylpentanoate <=> (S)-3-Methyl-2-oxopentanoic acid + H2O (R05070, EC 4.2.1.9). Catalysed by dihydroxy-acid dehydratase: AR1Y2_0263, AR1Y2_2103.
(10) (S)-3-Methyl-2-oxopentanoic acid <=> L-Isoleucine. L-Isoleucine + 2-Oxoglutarate <=> (S)-3-Methyl-2-oxopentanoic acid + L-Glutamate (R02199, EC 2.6.1.42). Catalysed by branched-chain amino acid aminotransferase: AR1Y2_2726.

Reaction sequence 3
(1) 5-Phospho-alpha-D-ribose 1-diphosphate <=> 1-(5-Phospho-D-ribosyl)-ATP. 1-(5-Phospho-D-ribosyl)-ATP + Diphosphate <=> ATP + 5-Phospho-alpha-D-ribose 1-diphosphate (R01071, EC 2.4.2.17). Catalysed by ATP phosphoribosyltransferase: AR1Y2_1598.
(2) 1-(5-Phospho-D-ribosyl)-ATP <=> Phosphoribosyl-AMP. 1-(5-Phospho-D-ribosyl)-ATP + H2O <=> Phosphoribosyl-AMP + Diphosphate (R04035, EC 3.6.1.31). Catalysed by phosphoribosyl-AMP cyclohydrolase / phosphoribosyl-ATP pyrophosphohydrolase: AR1Y2_1601.
(3) Phosphoribosyl-AMP <=> 5-(5-Phospho-D-ribosylaminoformimino)-1-(5-phosphoribosyl)-imidazole-4-carboxamide. Phosphoribosyl-AMP + H2O <=> 5-(5-Phospho-D-ribosylaminoformimino)-1-(5-phosphoribosyl)-imidazole-4-carboxamide (R04037, EC 3.5.4.19). Catalysed by phosphoribosyl-AMP cyclohydrolase / phosphoribosyl-ATP pyrophosphohydrolase: AR1Y2_1601.
(4) 5-(5-Phospho-D-ribosylaminoformimino)-1-(5-phosphoribosyl)-imidazole-4-carboxamide <=> N-(5'-Phospho-D-1'-ribulosylformimino)-5-amino-1-(5''-phospho-D-ribosyl)-4-imidazolecarboxamide (R04640, EC 5.3.1.16). Catalysed by phosphoribosylformimino-5-aminoimidazole carboxamide ribotide isomerase: AR1Y2_3283.
(5) N-(5'-Phospho-D-1'-ribulosylformimino)-5-amino-1-(5''-phospho-D-ribosyl)-4-imidazolecarboxamide <=> D-erythro-1-(Imidazol-4-yl)glycerol 3-phosphate. N-(5'-Phospho-D-1'-ribulosylformimino)-5-amino-1-(5''-phospho-D-ribosyl)-4-imidazolecarboxamide + L-Glutamine <=> D-erythro-1-(Imidazol-4-yl)glycerol 3-phosphate + 1-(5'-Phosphoribosyl)-5-amino-4-imidazolecarboxamide + L-Glutamate (R04558, EC 4.3.2.10). Catalysed by imidazole glycerol-phosphate synthase subunit HisF: AR1Y2_2355; imidazole glycerol-phosphate synthase subunit HisH: AR1Y2_2356.
(6) D-erythro-1-(Imidazol-4-yl)glycerol 3-phosphate <=> 3-(Imidazol-4-yl)-2-oxopropyl phosphate. D-erythro-1-(Imidazol-4-yl)glycerol 3-phosphate <=> 3-(Imidazol-4-yl)-2-oxopropyl phosphate + H2O (R03457, EC 4.2.1.19). Catalysed by imidazoleglycerol-phosphate dehydratase: AR1Y2_1600.
(7) 3-(Imidazol-4-yl)-2-oxopropyl phosphate <=> L-Histidinol phosphate. L-Histidinol phosphate + 2-Oxoglutarate <=> 3-(Imidazol-4-yl)-2-oxopropyl phosphate + L-Glutamate (R03243, EC 2.6.1.9). Catalysed by histidinol-phosphate aminotransferase: AR1Y2_2731.
(8) L-Histidinol phosphate <=> L-Histidinol. L-Histidinol phosphate + H2O <=> L-Histidinol + Orthophosphate (R03013, EC 3.1.3.15). Catalysed by histidinol-phosphatase (PHP family): AR1Y2_1332.
(9) L-Histidinol <=> L-Histidinal. L-Histidinol + NAD+ <=> L-Histidinal + NADH + H+ (R03012, EC 1.1.1.23). Catalysed by histidinol dehydrogenase: AR1Y2_1599.
(10) L-Histidinal <=> L-Histidine. L-Histidinal + H2O + NAD+ <=> L-Histidine + NADH + H+ (R01163, EC 1.1.1.23). Catalysed by histidinol dehydrogenase: AR1Y2_1599.

Reaction sequence 4
(1) alpha-D-Glucose <=> alpha-D-Glucose 6-phosphate. ATP + alpha-D-Glucose <=> ADP + alpha-D-Glucose 6-phosphate (R01786, EC 2.7.1.2). Catalysed by glucokinase: AR1Y2_0759, AR1Y2_2968.
(2) alpha-D-Glucose 6-phosphate <=> D-Fructose 6-phosphate (R13199, EC 5.3.1.9). Catalysed by glucose-6-phosphate isomerase: AR1Y2_3506.
(3) D-Fructose 6-phosphate <=> D-Fructose 1,6-bisphosphate. ATP + D-Fructose 6-phosphate <=> ADP + D-Fructose 1,6-bisphosphate (R00756, EC 2.7.1.11). Catalysed by 6-phosphofructokinase 1: AR1Y2_2927; ATP-dependent phosphofructokinase / diphosphate-dependent phosphofructokinase: AR1Y2_1246.
(4) D-Fructose 1,6-bisphosphate <=> Glycerone phosphate + D-Glyceraldehyde 3-phosphate (R01068, EC 4.1.2.13). Catalysed by fructose-bisphosphate aldolase, class II: AR1Y2_0119, AR1Y2_0224, AR1Y2_0370, AR1Y2_0487, AR1Y2_0560, AR1Y2_0592, AR1Y2_0757, AR1Y2_0758, AR1Y2_0961, AR1Y2_1054, AR1Y2_1307, AR1Y2_1749, AR1Y2_2502, AR1Y2_2855, AR1Y2_3016, AR1Y2_3035, AR1Y2_3109.
(5) Glycerone phosphate <=> D-Glyceraldehyde 3-phosphate. D-Glyceraldehyde 3-phosphate <=> Glycerone phosphate (R01015, EC 5.3.1.1). Catalysed by triosephosphate isomerase (TIM): AR1Y2_1336, AR1Y2_3014, AR1Y2_3359.
(6) D-Glyceraldehyde 3-phosphate <=> 3-Phospho-D-glyceroyl phosphate. D-Glyceraldehyde 3-phosphate + Orthophosphate + NAD+ <=> 3-Phospho-D-glyceroyl phosphate + NADH + H+ (R01061, EC 1.2.1.12). Catalysed by glyceraldehyde 3-phosphate dehydrogenase (phosphorylating): AR1Y2_1334.
(7) 3-Phospho-D-glyceroyl phosphate <=> 3-Phospho-D-glycerate. ATP + 3-Phospho-D-glycerate <=> ADP + 3-Phospho-D-glyceroyl phosphate (R01512, EC 2.7.2.3). Catalysed by phosphoglycerate kinase: AR1Y2_1335.
(8) 3-Phospho-D-glycerate <=> 2-Phospho-D-glycerate. 2-Phospho-D-glycerate <=> 3-Phospho-D-glycerate (R01518, EC 5.4.2.12). Catalysed by 2,3-bisphosphoglycerate-independent phosphoglycerate mutase: AR1Y2_1339; 2,3-bisphosphoglycerate-independent phosphoglycerate mutase: AR1Y2_3157.
(9) 2-Phospho-D-glycerate <=> Phosphoenolpyruvate. 2-Phospho-D-glycerate <=> Phosphoenolpyruvate + H2O (R00658, EC 4.2.1.11). Catalysed by enolase 1/2/3: AR1Y2_0982, AR1Y2_1340, AR1Y2_1751.
(10) Phosphoenolpyruvate <=> Pyruvate. ATP + Pyruvate <=> ADP + Phosphoenolpyruvate (R00200, EC 2.7.1.40). Catalysed by pyruvate kinase: AR1Y2_2344.

Reaction sequence 5
(1) Cob(II)yrinate a,c diamide <=> Adenosyl cobyrinate a,c diamide. 2 ATP + 2 Cob(II)yrinate a,c diamide + [Reduced NADPH---hemoprotein reductase] <=> 2 Triphosphate + 2 Adenosyl cobyrinate a,c diamide + [Oxidized NADPH---hemoprotein reductase] (R12184, EC 2.5.1.17). Catalysed by cob(I)alamin adenosyltransferase: AR1Y2_2735.
(2) Adenosyl cobyrinate a,c diamide <=> Adenosyl cobyrinate hexaamide. Adenosyl cobyrinate a,c diamide + 4 L-Glutamine + 4 ATP + 4 H2O <=> Adenosyl cobyrinate hexaamide + 4 L-Glutamate + 4 Orthophosphate + 4 ADP (R05225, EC 6.3.5.10). Catalysed by adenosylcobyric acid synthase: AR1Y2_1896.
(3) Adenosyl cobyrinate hexaamide <=> Adenosyl cobinamide. ATP + Adenosyl cobyrinate hexaamide + (R)-1-Aminopropan-2-ol <=> ADP + Orthophosphate + Adenosyl cobinamide (R07302, EC 6.3.1.10). Catalysed by adenosylcobinamide-phosphate synthase: AR1Y2_1898.
(4) Adenosyl cobinamide <=> Adenosyl cobinamide phosphate. Adenosyl cobinamide + ATP <=> Adenosyl cobinamide phosphate + ADP (R05221, EC 2.7.1.156). Catalysed by adenosylcobinamide kinase / adenosylcobinamide-phosphate guanylyltransferase: AR1Y2_1900, AR1Y2_1902. Alternatively: Adenosyl cobinamide + GTP <=> Adenosyl cobinamide phosphate + GDP (R06558, EC 2.7.1.156). Catalysed by adenosylcobinamide kinase / adenosylcobinamide-phosphate guanylyltransferase: AR1Y2_1900, AR1Y2_1902.
Alternative to steps 3-4: Adenosyl cobyrinate hexaamide <=> Adenosyl cobinamide phosphate. Adenosyl cobyrinate hexaamide + D-1-Aminopropan-2-ol O-phosphate + ATP <=> Adenosyl cobinamide phosphate + ADP + Orthophosphate (R06529, EC 6.3.1.10). Catalysed by adenosylcobinamide-phosphate synthase: AR1Y2_1898.
(5) Adenosyl cobinamide phosphate <=> Adenosine-GDP-cobinamide. Adenosyl cobinamide phosphate + GTP <=> Adenosine-GDP-cobinamide + Diphosphate (R05222, EC 2.7.7.62). Catalysed by adenosylcobinamide kinase / adenosylcobinamide-phosphate guanylyltransferase: AR1Y2_1900, AR1Y2_1902.
(6) New starting compound: Dimethylbenzimidazole <=> N1-(5-Phospho-alpha-D-ribosyl)-5,6-dimethylbenzimidazole. Nicotinate D-ribonucleotide + Dimethylbenzimidazole <=> Nicotinate + N1-(5-Phospho-alpha-D-ribosyl)-5,6-dimethylbenzimidazole + H+ (R04148, EC 2.4.2.21). Catalysed by nicotinate-nucleotide--dimethylbenzimidazole phosphoribosyltransferase: AR1Y2_1903.
(7) N1-(5-Phospho-alpha-D-ribosyl)-5,6-dimethylbenzimidazole <=> alpha-Ribazole. N1-(5-Phospho-alpha-D-ribosyl)-5,6-dimethylbenzimidazole + H2O <=> alpha-Ribazole + Orthophosphate (R04594, EC 3.1.3.73). Catalysed by alpha-ribazole phosphatase: AR1Y2_1899.
(8) Adenosine-GDP-cobinamide + alpha-Ribazole <=> Cobamide coenzyme. Cobamide coenzyme + GMP <=> Adenosine-GDP-cobinamide + alpha-Ribazole (R05223, EC 2.7.8.26). Catalysed by adenosylcobinamide-GDP ribazoletransferase: AR1Y2_1901.

Reaction sequence 6
(1) L-Aspartate <=> 4-Phospho-L-aspartate. ATP + L-Aspartate <=> ADP + 4-Phospho-L-aspartate (R00480, EC 2.7.2.4). Catalysed by aspartate kinase: AR1Y2_3156.
(2) 4-Phospho-L-aspartate <=> L-Aspartate 4-semialdehyde. L-Aspartate 4-semialdehyde + Orthophosphate + NADP+ <=> 4-Phospho-L-aspartate + NADPH + H+ (R02291, EC 1.2.1.11). Catalysed by aspartate-semialdehyde dehydrogenase: AR1Y2_2099.
(3) L-Aspartate 4-semialdehyde <=> (2S,4S)-4-Hydroxy-2,3,4,5-tetrahydrodipicolinate. L-Aspartate 4-semialdehyde + Pyruvate <=> (2S,4S)-4-Hydroxy-2,3,4,5-tetrahydrodipicolinate + H2O (R10147, EC 4.3.3.7). Catalysed by 4-hydroxy-tetrahydrodipicolinate synthase: AR1Y2_2734.
(4) (2S,4S)-4-Hydroxy-2,3,4,5-tetrahydrodipicolinate <=> 2,3,4,5-Tetrahydrodipicolinate. 2,3,4,5-Tetrahydrodipicolinate + NAD+ + H2O <=> (2S,4S)-4-Hydroxy-2,3,4,5-tetrahydrodipicolinate + NADH + H+ (R04198, EC 1.17.1.8). Catalysed by 4-hydroxy-tetrahydrodipicolinate reductase: AR1Y2_2733. Alternatively: 2,3,4,5-Tetrahydrodipicolinate + NADP+ + H2O <=> (2S,4S)-4-Hydroxy-2,3,4,5-tetrahydrodipicolinate + NADPH + H+ (R04199, EC 1.17.1.8). Catalysed by 4-hydroxy-tetrahydrodipicolinate reductase: AR1Y2_2733.
(5) 2,3,4,5-Tetrahydrodipicolinate <=> LL-2,6-Diaminoheptanedioate. LL-2,6-Diaminoheptanedioate + 2-Oxoglutarate <=> 2,3,4,5-Tetrahydrodipicolinate + L-Glutamate + H2O (R07613, EC 2.6.1.83). Catalysed by LL-diaminopimelate aminotransferase: AR1Y2_2640.
(6) LL-2,6-Diaminoheptanedioate <=> meso-2,6-Diaminoheptanedioate (R02735, EC 5.1.1.7). Catalysed by diaminopimelate epimerase: AR1Y2_1379.
(7) meso-2,6-Diaminoheptanedioate <=> L-Lysine. meso-2,6-Diaminoheptanedioate <=> L-Lysine + CO2 (R00451, EC 4.1.1.20). Catalysed by diaminopimelate decarboxylase: AR1Y2_0490.

Reaction sequence 7
(1) Oxaloacetate <=> Phosphoenolpyruvate. ATP + Oxaloacetate <=> ADP + Phosphoenolpyruvate + CO2 (R00341, EC 4.1.1.49). Catalysed by phosphoenolpyruvate carboxykinase (ATP): AR1Y2_0095.
(2) Phosphoenolpyruvate <=> 2-Phospho-D-glycerate. Reaction R00658 (AR1Y2_0982, AR1Y2_1340, AR1Y2_1751), as in step 9 of reaction sequence 4.
(3) 2-Phospho-D-glycerate <=> 3-Phospho-D-glycerate. Reaction R01518 (AR1Y2_1339, AR1Y2_3157), as in step 8 of reaction sequence 4.
(4) 3-Phospho-D-glycerate <=> 3-Phospho-D-glyceroyl phosphate. Reaction R01512 (AR1Y2_1335), as in step 7 of reaction sequence 4.
(5) 3-Phospho-D-glyceroyl phosphate <=> D-Glyceraldehyde 3-phosphate. Reaction R01061 (AR1Y2_1334), as in step 6 of reaction sequence 4.
(6) D-Glyceraldehyde 3-phosphate <=> Glycerone phosphate. Reaction R01015 (AR1Y2_1336, AR1Y2_3014, AR1Y2_3359), as in step 5 of reaction sequence 4.
(7) Glycerone phosphate + D-Glyceraldehyde 3-phosphate <=> D-Fructose 1,6-bisphosphate. Reaction R01068 (AR1Y2_0119, AR1Y2_0224, AR1Y2_0370, AR1Y2_0487, AR1Y2_0560, AR1Y2_0592, AR1Y2_0757, AR1Y2_0758, AR1Y2_0961, AR1Y2_1054, AR1Y2_1307, AR1Y2_1749, AR1Y2_2502, AR1Y2_2855, AR1Y2_3016, AR1Y2_3035, AR1Y2_3109), as in step 4 of reaction sequence 4.
(8) D-Fructose 1,6-bisphosphate <=> D-Fructose 6-phosphate. D-Fructose 1,6-bisphosphate + H2O <=> D-Fructose 6-phosphate + Orthophosphate (R00762, EC 3.1.3.11). Catalysed by fructose-1,6-bisphosphatase III: AR1Y2_2747.

Reaction sequence 8
(1) GTP <=> Formamidopyrimidine nucleoside triphosphate. GTP + H2O <=> Formamidopyrimidine nucleoside triphosphate (R00428, EC 3.5.4.16). Catalysed by GTP cyclohydrolase IA: AR1Y2_1412.
(2) Formamidopyrimidine nucleoside triphosphate <=> 2,5-Diaminopyrimidine nucleoside triphosphate. Formamidopyrimidine nucleoside triphosphate + H2O <=> 2,5-Diaminopyrimidine nucleoside triphosphate + Formate (R05046, EC 3.5.4.16). Catalysed by GTP cyclohydrolase IA: AR1Y2_1412.
(3) 2,5-Diaminopyrimidine nucleoside triphosphate <=> 2,5-Diamino-6-(5'-triphosphoryl-3',4'-trihydroxy-2'-oxopentyl)-amino-4-oxopyrimidine (R05048, EC 3.5.4.16). Catalysed by GTP cyclohydrolase IA: AR1Y2_1412.
(4) 2,5-Diamino-6-(5'-triphosphoryl-3',4'-trihydroxy-2'-oxopentyl)-amino-4-oxopyrimidine <=> 7,8-Dihydroneopterin 3'-triphosphate. 7,8-Dihydroneopterin 3'-triphosphate + H2O <=> 2,5-Diamino-6-(5'-triphosphoryl-3',4'-trihydroxy-2'-oxopentyl)-amino-4-oxopyrimidine (R04639, EC 3.5.4.16). Catalysed by GTP cyclohydrolase IA: AR1Y2_1412.
(5) 7,8-Dihydroneopterin 3'-triphosphate <=> 6-Carboxy-5,6,7,8-tetrahydropterin. 7,8-Dihydroneopterin 3'-triphosphate + H2O <=> 6-Carboxy-5,6,7,8-tetrahydropterin + Acetaldehyde + Triphosphate (R09959, EC 4.1.2.50). Catalysed by 6-pyruvoyltetrahydropterin/6-carboxytetrahydropterin synthase: AR1Y2_1410.
(6) 6-Carboxy-5,6,7,8-tetrahydropterin <=> 7-Carboxy-7-carbaguanine. 6-Carboxy-5,6,7,8-tetrahydropterin <=> 7-Carboxy-7-carbaguanine + Ammonia (R10002, EC 4.3.99.3). Catalysed by 7-carboxy-7-deazaguanine synthase: AR1Y2_1411.
(7) 7-Carboxy-7-carbaguanine <=> 7-Cyano-7-carbaguanine. 2 ATP + Ammonia + 7-Carboxy-7-carbaguanine <=> 2 AMP + 2 Diphosphate + 7-Cyano-7-carbaguanine (R09978, EC 6.3.4.20). Catalysed by 7-cyano-7-deazaguanine synthase: AR1Y2_1413.
(8) 7-Cyano-7-carbaguanine <=> 7-Aminomethyl-7-carbaguanine. 7-Aminomethyl-7-carbaguanine + 2 NADP+ <=> 7-Cyano-7-carbaguanine + 2 NADPH + 2 H+ (R07605, EC 1.7.1.13). Catalysed by 7-cyano-7-deazaguanine reductase: AR1Y2_2974.

Reaction sequence 9
(1) Oxaloacetate + Acetyl-CoA <=> Citrate. Citrate + CoA <=> Acetyl-CoA + H2O + Oxaloacetate (R00351, EC 2.3.3.1). Catalysed by citrate synthase: AR1Y2_0699, AR1Y2_2817.
(2) Citrate <=> Isocitrate. Citrate <=> cis-Aconitate + H2O (R01325, EC 4.2.1.3). Catalysed by aconitate hydratase: AR1Y2_2128. Then: Isocitrate <=> cis-Aconitate + H2O (R01900, EC 4.2.1.3). Catalysed by aconitate hydratase: AR1Y2_2128. Alternatively: Citrate <=> Isocitrate (R01324, EC 4.2.1.3). Catalysed by aconitate hydratase: AR1Y2_2128.
(3) Isocitrate <=> 2-Oxoglutarate. Isocitrate + NADP+ <=> Oxalosuccinate + NADPH + H+ (R01899, EC 1.1.1.42). Catalysed by isocitrate dehydrogenase: AR1Y2_2833. Then: Oxalosuccinate <=> 2-Oxoglutarate + CO2 (R00268, EC 1.1.1.42). Catalysed by isocitrate dehydrogenase: AR1Y2_2833. Alternatively: Isocitrate + NADP+ <=> 2-Oxoglutarate + CO2 + NADPH + H+ (R00267, EC 1.1.1.42). Catalysed by isocitrate dehydrogenase: AR1Y2_2833.

Reaction sequence 10
(1) D-Fructose 6-phosphate <=> D-Glucosamine 6-phosphate. L-Glutamine + D-Fructose 6-phosphate <=> L-Glutamate + D-Glucosamine 6-phosphate (R00768, EC 2.6.1.16). Catalysed by glutamine---fructose-6-phosphate transaminase (isomerizing): AR1Y2_0762.
(2) D-Glucosamine 6-phosphate <=> alpha-D-Glucosamine 1-phosphate. alpha-D-Glucosamine 1-phosphate <=> D-Glucosamine 6-phosphate (R02060, EC 5.4.2.10). Catalysed by phosphoglucosamine mutase: AR1Y2_2554.
(3) alpha-D-Glucosamine 1-phosphate <=> N-Acetyl-alpha-D-glucosamine 1-phosphate. Acetyl-CoA + alpha-D-Glucosamine 1-phosphate <=> CoA + N-Acetyl-alpha-D-glucosamine 1-phosphate (R05332, EC 2.3.1.157). Catalysed by bifunctional UDP-N-acetylglucosamine pyrophosphorylase / glucosamine-1-phosphate N-acetyltransferase: AR1Y2_1957.
(4) N-Acetyl-alpha-D-glucosamine 1-phosphate <=> UDP-N-acetyl-alpha-D-glucosamine. UTP + N-Acetyl-alpha-D-glucosamine 1-phosphate <=> Diphosphate + UDP-N-acetyl-alpha-D-glucosamine (R00416, EC 2.7.7.23). Catalysed by bifunctional UDP-N-acetylglucosamine pyrophosphorylase / glucosamine-1-phosphate N-acetyltransferase: AR1Y2_1957.
(5) UDP-N-acetyl-alpha-D-glucosamine <=> UDP-N-acetyl-3-(1-carboxyvinyl)-D-glucosamine. Phosphoenolpyruvate + UDP-N-acetyl-alpha-D-glucosamine <=> UDP-N-acetyl-3-(1-carboxyvinyl)-D-glucosamine + Orthophosphate (R00660, EC 2.5.1.7). Catalysed by UDP-N-acetylglucosamine 1-carboxyvinyltransferase: AR1Y2_3323.
(6) UDP-N-acetyl-3-(1-carboxyvinyl)-D-glucosamine <=> UDP-N-acetylmuramate. UDP-N-acetylmuramate + NAD+ <=> UDP-N-acetyl-3-(1-carboxyvinyl)-D-glucosamine + NADH + H+ (R03191, EC 1.3.1.98). Catalysed by UDP-N-acetylmuramate dehydrogenase: AR1Y2_2967. Alternatively: UDP-N-acetylmuramate + NADP+ <=> UDP-N-acetyl-3-(1-carboxyvinyl)-D-glucosamine + NADPH + H+ (R03192, EC 1.3.1.98). Catalysed by UDP-N-acetylmuramate dehydrogenase: AR1Y2_2967.

Reaction sequence 11
(1) Chorismate <=> Anthranilate. Chorismate + Ammonia <=> Anthranilate + Pyruvate + H2O (R00985, EC 4.1.3.27). Catalysed by anthranilate synthase component I: AR1Y2_2832; anthranilate synthase/phosphoribosyltransferase: AR1Y2_2831. Alternatively: Chorismate + L-Glutamine <=> Anthranilate + Pyruvate + L-Glutamate (R00986, EC 4.1.3.27). Catalysed by anthranilate synthase component I: AR1Y2_2832; anthranilate synthase/phosphoribosyltransferase: AR1Y2_2831.
(2) Anthranilate <=> N-(5-Phospho-D-ribosyl)anthranilate. N-(5-Phospho-D-ribosyl)anthranilate + Diphosphate <=> Anthranilate + 5-Phospho-alpha-D-ribose 1-diphosphate (R01073, EC 2.4.2.18). Catalysed by anthranilate synthase/phosphoribosyltransferase: AR1Y2_2831.
(3) N-(5-Phospho-D-ribosyl)anthranilate <=> 1-(2-Carboxyphenylamino)-1-deoxy-D-ribulose 5-phosphate (R03509, EC 5.3.1.24). Catalysed by phosphoribosylanthranilate isomerase: AR1Y2_1678, AR1Y2_2829.
(4) 1-(2-Carboxyphenylamino)-1-deoxy-D-ribulose 5-phosphate <=> Indoleglycerol phosphate. 1-(2-Carboxyphenylamino)-1-deoxy-D-ribulose 5-phosphate <=> Indoleglycerol phosphate + CO2 + H2O (R03508, EC 4.1.1.48). Catalysed by indole-3-glycerol phosphate synthase: AR1Y2_2830.
(5) Indoleglycerol phosphate <=> L-Tryptophan. L-Serine + Indoleglycerol phosphate <=> L-Tryptophan + D-Glyceraldehyde 3-phosphate + H2O (R02722, EC 4.2.1.20). Catalysed by tryptophan synthase alpha chain: AR1Y2_2827, AR1Y2_3343; tryptophan synthase beta chain: AR1Y2_2828; tryptophan synthase beta chain: AR1Y2_1661.

Reaction sequence 12
(1) Uracil <=> 5,6-Dihydrouracil. 5,6-Dihydrouracil + NAD+ <=> Uracil + NADH + H+ (R00977, EC 1.3.1.1). Catalysed by dihydropyrimidine dehydrogenase (NAD+) subunit PreT: AR1Y2_3414; dihydropyrimidine dehydrogenase (NAD+) subunit PreA: AR1Y2_3413.
(2) 5,6-Dihydrouracil <=> 3-Ureidopropionate. 5,6-Dihydrouracil + H2O <=> 3-Ureidopropionate (R02269, EC 3.5.2.2). Catalysed by dihydropyrimidinase: AR1Y2_2472, AR1Y2_3412.
(3) 3-Ureidopropionate <=> beta-Alanine. 3-Ureidopropionate + H2O <=> beta-Alanine + CO2 + Ammonia (R00905, EC 3.5.1.6). Catalysed by beta-ureidopropionase / N-carbamoyl-L-amino-acid hydrolase: AR1Y2_3409.
(4) New starting compound: Thymine <=> (R)-5,6-Dihydrothymine. (R)-5,6-Dihydrothymine + NAD+ <=> Thymine + NADH + H+ (R11026, EC 1.3.1.1). Catalysed by dihydropyrimidine dehydrogenase (NAD+) subunit PreT: AR1Y2_3414; dihydropyrimidine dehydrogenase (NAD+) subunit PreA: AR1Y2_3413.
(5) (R)-5,6-Dihydrothymine <=> (R)-3-Ureidoisobutyrate. (R)-5,6-Dihydrothymine + H2O <=> (R)-3-Ureidoisobutyrate (R03055, EC 3.5.2.2). Catalysed by dihydropyrimidinase: AR1Y2_2472, AR1Y2_3412.
(6) (R)-3-Ureidoisobutyrate <=> (R)-3-Amino-2-methylpropanoate. (R)-3-Ureidoisobutyrate + H2O <=> (R)-3-Amino-2-methylpropanoate + CO2 + Ammonia (R04666, EC 3.5.1.6). Catalysed by beta-ureidopropionase / N-carbamoyl-L-amino-acid hydrolase: AR1Y2_3409.

Reaction sequence 13
(1) L-Glutamine <=> Carbamoyl phosphate. 2 ATP + L-Glutamine + HCO3- + H2O <=> 2 ADP + Orthophosphate + L-Glutamate + Carbamoyl phosphate (R00575, EC 6.3.5.5). Catalysed by carbamoyl-phosphate synthase large subunit: AR1Y2_2643; carbamoyl-phosphate synthase small subunit: AR1Y2_2644.
(2) Carbamoyl phosphate <=> N-Carbamoyl-L-aspartate. Carbamoyl phosphate + L-Aspartate <=> Orthophosphate + N-Carbamoyl-L-aspartate (R01397, EC 2.1.3.2). Catalysed by aspartate carbamoyltransferase catalytic subunit: AR1Y2_1988; aspartate carbamoyltransferase regulatory subunit: AR1Y2_1987.
(3) N-Carbamoyl-L-aspartate <=> (S)-Dihydroorotate. (S)-Dihydroorotate + H2O <=> N-Carbamoyl-L-aspartate (R01993, EC 3.5.2.3). Catalysed by dihydroorotase: AR1Y2_2600.
(4) (S)-Dihydroorotate <=> Orotate. (S)-Dihydroorotate + NAD+ <=> Orotate + H+ + NADH (R01869, EC 1.3.1.14). Catalysed by dihydroorotate dehydrogenase (NAD+) catalytic subunit: AR1Y2_2589.
(5) Orotate + 5-Phospho-alpha-D-ribose 1-diphosphate <=> Orotidine 5'-phosphate. Orotidine 5'-phosphate + Diphosphate <=> Orotate + 5-Phospho-alpha-D-ribose 1-diphosphate (R01870, EC 2.4.2.10). Catalysed by orotate phosphoribosyltransferase: AR1Y2_2587.
(6) Orotidine 5'-phosphate <=> UMP. Orotidine 5'-phosphate <=> UMP + CO2 (R00965, EC 4.1.1.23). Catalysed by orotidine-5'-phosphate decarboxylase: AR1Y2_2591.

Reaction sequence 14
(1) L-Glutamate <=> N-Acetyl-L-glutamate. Acetyl-CoA + L-Glutamate <=> CoA + N-Acetyl-L-glutamate (R00259, EC 2.3.1.1). Catalysed by glutamate N-acetyltransferase / amino-acid N-acetyltransferase: AR1Y2_2087.
(2) N-Acetyl-L-glutamate <=> N-Acetyl-L-glutamate 5-phosphate. ATP + N-Acetyl-L-glutamate <=> ADP + N-Acetyl-L-glutamate 5-phosphate (R02649, EC 2.7.2.8). Catalysed by acetylglutamate kinase: AR1Y2_2086.
(3) N-Acetyl-L-glutamate 5-phosphate <=> N-Acetyl-L-glutamate 5-semialdehyde. N-Acetyl-L-glutamate 5-semialdehyde + Orthophosphate + NADP+ <=> N-Acetyl-L-glutamate 5-phosphate + NADPH + H+ (R03443, EC 1.2.1.38). Catalysed by N-acetyl-gamma-glutamyl-phosphate reductase: AR1Y2_2088.
(4) N-Acetyl-L-glutamate 5-semialdehyde <=> N-Acetylornithine. N-Acetylornithine + 2-Oxoglutarate <=> N-Acetyl-L-glutamate 5-semialdehyde + L-Glutamate (R02283, EC 2.6.1.11). Catalysed by acetylornithine/N-succinyldiaminopimelate aminotransferase: AR1Y2_2085.
(5) N-Acetylornithine <=> L-Ornithine. N-Acetylornithine + L-Glutamate <=> L-Ornithine + N-Acetyl-L-glutamate (R02282, EC 2.3.1.35). Catalysed by glutamate N-acetyltransferase / amino-acid N-acetyltransferase: AR1Y2_2087.

Reaction sequence 15
(1) L-Aspartate <=> Iminoaspartate. L-Aspartate + Oxygen <=> Iminoaspartate + Hydrogen peroxide (R00481, EC 1.4.3.16). Catalysed by L-aspartate oxidase: AR1Y2_3000.
(2) Iminoaspartate <=> Quinolinate. Quinolinate + 2 H2O + Orthophosphate <=> Iminoaspartate + Glycerone phosphate (R04292, EC 2.5.1.72). Catalysed by quinolinate synthase: AR1Y2_3001.
(3) Quinolinate <=> Nicotinate D-ribonucleotide. Nicotinate D-ribonucleotide + Diphosphate + CO2 <=> Quinolinate + 5-Phospho-alpha-D-ribose 1-diphosphate (R03348, EC 2.4.2.19). Catalysed by nicotinate-nucleotide pyrophosphorylase (carboxylating): AR1Y2_2999.
(4) Nicotinate D-ribonucleotide <=> Deamino-NAD+. ATP + Nicotinate D-ribonucleotide <=> Diphosphate + Deamino-NAD+ (R03005, EC 2.7.7.18). Catalysed by nicotinate-nucleotide adenylyltransferase: AR1Y2_2114.

The pathway described above: Metabolic pathways - Anaerostipes rhamnosivorans
KEGG pathway arf01100
Class: Pathway map
